Pyrimidine metabolism in Streptococcus agalactiae serotype III (strain NEM316)
Subsystem of Path2Models BMID000000141059, a genome-scale metabolic model of Streptococcus agalactiae serotype III (strain NEM316). It holds 67 reactions and 49 genes.
The model assigns no subsystems; reactions are grouped by the KEGG pathway of their KEGG reaction, so a group may be only a fragment of its pathway. Arrows are two-way because the pipeline did not curate directions.

1. ATP:UMP phosphotransferase, EC 2.7.4.14, 2.7.4.22, 2.7.4.25, 2.7.4.4
   UDP + ADP <=> ATP + UMP(2-)  (intracellular)
   Genes: gbs1572 or gbs1455
   KEGG R00158

2. UMP:diphosphate phospho-alpha-D-ribosyltransferase, EC 2.4.2.9
   uracil + 5-phosphoribosyl diphosphate <=> diphosphate(3-) + UMP(2-)  (intracellular)
   Genes: gbs1434 or gbs1635
   KEGG R00966

3. Orotidine-5'-phosphate:diphosphate phospho-alpha-D-ribosyl-transferase, EC 2.4.2.10
   orotate + 5-phosphoribosyl diphosphate <=> diphosphate(3-) + orotidine 5'-phosphate(3-)  (intracellular)
   Genes: gbs1081
   KEGG R01870

4. orotidine-5'-phosphate carboxy-lyase (UMP-forming), EC 4.1.1.23
   H(+) + orotidine 5'-phosphate(3-) <=> CO(2) + UMP(2-)  (intracellular)
   Genes: gbs1082
   KEGG R00965

5. ATP:uridine 5'-phosphotransferase, EC 2.7.1.48
   H(+) + ADP + UMP(2-) <=> uridine + ATP  (intracellular)
   Genes: gbs0844
   KEGG R00964

6. UTP:uridine 5'-phosphotransferase, EC 2.7.1.48
   2 H(+) + UDP + UMP(2-) <=> UTP (3-) + uridine  (intracellular)
   Genes: gbs0844
   KEGG R00967

7. GTP:uridine 5'-phosphotransferase, EC 2.7.1.48
   H(+) + uridine + GTP <=> H(+) + GDP(2-) + UMP(2-)  (intracellular)
   Genes: gbs0844
   KEGG R00968

8. GTP:cytidine 5'-phosphotransferase, EC 2.7.1.-, 2.7.1.48
   H(+) + cytidine + GTP <=> H(+) + GDP(2-) + CMP  (intracellular)
   Genes: gbs0844
   KEGG R00517

9. ITP:uridine 5'-phosphotransferase, EC 2.7.1.48
   2 H(+) + UMP(2-) + IDP <=> uridine + ITP(3-)  (intracellular)
   Genes: gbs0844
   KEGG R00970

10. ITP:cytidine 5'-phosphotransferase, EC 2.7.1.48
   2 H(+) + CMP + IDP <=> cytidine + ITP(3-)  (intracellular)
   Genes: gbs0844
   KEGG R00962

11. ATP:cytidine 5'-phosphotransferase, EC 2.7.1.-, 2.7.1.48, 2.7.1.76
   H(+) + CMP + ADP <=> ATP + cytidine  (intracellular)
   Genes: gbs0844
   KEGG R00513

12. UTP:cytidine 5'-phosphotransferase, EC 2.7.1.48
   2 H(+) + UDP + CMP <=> UTP (3-) + cytidine  (intracellular)
   Genes: gbs0844
   KEGG R00516

13. dATP:cytidine 5'-phosphotransferase, EC 2.7.1.48
   H(+) + CMP + dADP <=> dATP + cytidine  (intracellular)
   Genes: gbs0844
   KEGG R01548

14. dGTP:cytidine 5'-phosphotransferase, EC 2.7.1.48
   2 H(+) + CMP + dGDP <=> cytidine + dGTP(3-)  (intracellular)
   Genes: gbs0844
   KEGG R02091

15. dTTP:cytidine 5'-phosphotransferase, EC 2.7.1.48
   2 H(+) + dTDP + CMP <=> cytidine + dTTP(3-)  (intracellular)
   Genes: gbs0844
   KEGG R02096

16. dCTP:cytidine 5'-phosphotransferase, EC 2.7.1.48
   2 H(+) + CMP + dCDP <=> cytidine + dCTP(3-)  (intracellular)
   Genes: gbs0844
   KEGG R02371

17. dUTP:cytidine 5'-phosphotransferase, EC 2.7.1.48
   2 H(+) + CMP + dUDP <=> cytidine + dUTP(3-)  (intracellular)
   Genes: gbs0844
   KEGG R02372

18. Cytidine-5'-monophosphate phosphohydrolase, EC 3.1.3.1, 3.1.3.2, 3.1.3.5
   H2O + CMP <=> cytidine + phosphate  (intracellular)
   Genes: gbs1403
   KEGG R00511

19. Cytidine aminohydrolase, EC 3.5.4.5
   H(+) + H2O + cytidine <=> NH4(+) + uridine  (intracellular)
   Genes: gbs0941
   KEGG R01878

20. UTP:ammonia ligase (ADP-forming), EC 6.3.4.2
   2 H(+) + CTP(3-) + ADP + phosphate <=> UTP (3-) + NH4(+) + ATP  (intracellular)
   Genes: gbs0106
   KEGG R00571

21. dCMP aminohydrolase, EC 3.5.4.12, 3.5.4.14
   H(+) + H2O + dCMP(2-) <=> NH4(+) + dUMP  (intracellular)
   Genes: gbs1750
   KEGG R01663

22. dUTP nucleotidohydrolase, EC 3.6.1.19, 3.6.1.23
   H2O + dUTP(3-) <=> H(+) + diphosphate(3-) + dUMP  (intracellular)
   Genes: gbs0108 or gbs1648
   KEGG R02100

23. ATP:dUMP phosphotransferase, EC 2.7.4.14, 2.7.4.22, 2.7.4.25, 2.7.4.4, 2.7.4.9, 2.7.4.-
   dUDP + ADP <=> dUMP + ATP  (intracellular)
   Genes: gbs1626
   KEGG R02098

24. ATP:deoxyuridine 5'-phosphotransferase, EC 2.7.1.21, 2.7.1.76
   H(+) + dUMP + ADP <=> ATP + 2'-deoxyuridine  (intracellular)
   Genes: gbs1110
   KEGG R02099

25. Deoxycytidine aminohydrolase, EC 3.5.4.14, 3.5.4.5
   H(+) + H2O + 2'-deoxycytidine <=> NH4(+) + 2'-deoxyuridine  (intracellular)
   Genes: gbs0941
   KEGG R02485

26. deoxyuridine:orthophosphate 2-deoxy-D-ribosyltransferase, EC 2.4.2.1, 2.4.2.2, 2.4.2.23, 2.4.2.4
   2'-deoxyuridine + phosphate <=> uracil + 2-deoxy-alpha-D-ribose 1-phosphate(2-)  (intracellular)
   Genes: gbs1251 or gbs1253
   KEGG R02484

27. Uridine:phosphate alpha-D-ribosyltransferase, EC 2.4.2.2, 2.4.2.3
   uridine + phosphate <=> uracil + alpha-D-ribose 1-phosphate(2-)  (intracellular)
   Genes: gbs2026
   KEGG R01876

28. 5,10-Methylenetetrahydrofolate:dUMP C-methyltransferase, EC 2.1.1.45
   (6R)-5,10-methylenetetrahydrofolate + dUMP <=> dTMP + dihydrofolate(2-)  (intracellular)
   Genes: gbs1385
   KEGG R02101

29. ATP:dTMP phosphotransferase, EC 2.7.4.12, 2.7.4.9
   dTDP + ADP <=> dTMP + ATP  (intracellular)
   Genes: gbs1626
   KEGG R02094

30. Thymidylate 5'-phosphohydrolase, EC 3.1.3.35, 3.1.3.5
   H2O + dTMP <=> thymidine + phosphate  (intracellular)
   Genes: gbs1403
   KEGG R01569

31. ATP:thymidine 5'-phosphotransferase, EC 2.7.1.21
   H(+) + dTMP + ADP <=> ATP + thymidine  (intracellular)
   Genes: gbs1110
   KEGG R01567

32. UTP:RNA uridylyltransferase, EC 2.7.7.48, 2.7.7.52, 2.7.7.6
   diphosphate(3-) + A 3'-phosphopolynucleotide <=> UTP (3-) + A 3'-phosphopolynucleotide  (intracellular)
   Genes: gbs0084 or gbs0105 or gbs0156 or gbs0157 or gbs0302
   KEGG R00443

33. polyribonucleotide:phosphate uridylyltransferase, EC 2.7.7.8
   UDP + A 3'-phosphopolynucleotide <=> A 3'-phosphopolynucleotide + phosphate  (intracellular)
   Genes: gbs0198
   KEGG R00438

34. CTP:RNA cytidylyltransferase (DNA-directed), EC 2.7.7.48, 2.7.7.6
   A 3'-phosphopolynucleotide + CTP(3-) <=> diphosphate(3-) + A 3'-phosphopolynucleotide  (intracellular)
   Genes: gbs0084 or gbs0105 or gbs0156 or gbs0157 or gbs0302
   KEGG R00442

35. polyribonucleotide:phosphate cytidylyltransferase, EC 2.7.7.8
   CDP + A 3'-phosphopolynucleotide <=> A 3'-phosphopolynucleotide + phosphate  (intracellular)
   Genes: gbs0198
   KEGG R00440

36. Deoxycytidine triphosphate:DNA deoxynucleotidyltransferase (DNA-directed), EC 2.7.7.7
   diphosphate(3-) + DNA <=> dCTP(3-) + DNA  (intracellular)
   Genes: gbs0002 or gbs0425 or gbs0807 or gbs0846 or gbs0929 or gbs1625 or gbs1794 or gbs1898
   KEGG R00377

37. dCTP:uridine 5'-phosphotransferase, EC 2.7.1.48
   2 H(+) + dCDP + UMP(2-) <=> uridine + dCTP(3-)  (intracellular)
   Genes: gbs0844
   KEGG R02327

38. 2'-Deoxyuridine 5'-triphosphate:oxydized-thioredoxin 2'-oxidoreductase, EC 1.17.4.2
   thioredoxin + CTP(3-) <=> thioredoxin disulfide + H2O + dCTP(3-)  (intracellular)
   Genes: gbs2041
   KEGG R02022

39. ATP:dCDP phosphotransferase, EC 2.7.4.6
   H(+) + ATP + dCDP <=> dCTP(3-) + ADP  (intracellular)
   Genes: gbs0916
   KEGG R02326

40. 2'-Deoxyuridine 5'-diphosphate:oxidized-thioredoxin 2'-oxidoreductase, EC 1.17.4.1
   thioredoxin + UDP <=> thioredoxin disulfide + H2O + dUDP  (intracellular)
   Genes: gbs0453 or gbs0455 or gbs0836 or gbs0837
   KEGG R02018

41. dUTP:uridine 5'-phosphotransferase, EC 2.7.1.48
   2 H(+) + dUDP + UMP(2-) <=> uridine + dUTP(3-)  (intracellular)
   Genes: gbs0844
   KEGG R02332

42. 2'-Deoxyuridine 5'-triphosphate:oxydized-thioredoxin 2'-oxidoreductase, EC 1.17.4.2
   thioredoxin disulfide + H2O + dUTP(3-) <=> UTP (3-) + thioredoxin  (intracellular)
   Genes: gbs2041
   KEGG R02023

43. NADPH:oxidized-thioredoxin oxidoreductase, EC 1.6.4.5, 1.8.1.9
   H(+) + thioredoxin disulfide + NADPH <=> thioredoxin + NADP(+)  (intracellular)
   Genes: gbs0284 or gbs1423
   KEGG R02016

44. 2'-Deoxycytidine diphosphate:oxidized-thioredoxin 2'-oxidoreductase, EC 1.17.4.1
   thioredoxin + CDP <=> thioredoxin disulfide + H2O + dCDP  (intracellular)
   Genes: gbs0453 or gbs0455 or gbs0836 or gbs0837
   KEGG R02024

45. ATP:dCMP phosphotransferase, EC 2.7.4.14, 2.7.4.25, 2.7.4.-
   dCDP + ADP <=> dCMP(2-) + ATP  (intracellular)
   Genes: gbs1455
   KEGG R01665

46. 2'-Deoxycytidine 5'-monophosphate phosphohydrolase, EC 3.1.3.-, 3.1.3.5
   H2O + dCMP(2-) <=> 2'-deoxycytidine + phosphate  (intracellular)
   Genes: gbs1403
   KEGG R01664

47. dCDP nucleotidohydrolase, EC 3.6.1.12, 3.6.1.15, 3.6.1.19, 3.6.1.6, 3.6.1.9
   H2O + dCDP <=> H(+) + dCMP(2-) + phosphate  (intracellular)
   Genes: gbs1455
   KEGG R01667

48. ATP:UDP phosphotransferase, EC 2.7.4.6
   H(+) + UDP + ATP <=> UTP (3-) + ADP  (intracellular)
   Genes: gbs0916
   KEGG R00156

49. UTP:L-glutamine amido-ligase (ADP-forming), EC 6.3.4.2
   2 H(+) + CTP(3-) + ADP + L-glutamate + phosphate <=> UTP (3-) + H2O + ATP + L-glutamine zwitterion  (intracellular)
   Genes: gbs0106
   KEGG R00573

50. hydrogen-carbonate:L-glutamine amido-ligase (ADP-forming, carbamate-phosphorylating), EC 6.3.5.5
   H2O + 2 ATP + L-glutamine zwitterion + bicarbonate <=> 2 H(+) + carbamoyl phosphate(2-) + 2 ADP + L-glutamate + phosphate  (intracellular)
   Genes: gbs1077 or gbs1078 or gbs1432 or gbs1433
   KEGG R00575

51. carbamoyl-phosphate:L-aspartate carbamoyltransferase, EC 2.1.3.2
   H(+) + N-carbamoyl-L-aspartate(2-) + phosphate <=> carbamoyl phosphate(2-) + L-aspartate(1-)  (intracellular)
   Genes: gbs1079
   KEGG R01397

52. Uridine triphosphate pyrophosphohydrolase, EC 3.1.3.31, 3.1.4.1, 3.6.1.19, 3.6.1.23, 3.6.1.8, 3.6.1.9
   H(+) + diphosphate(3-) + UMP(2-) <=> UTP (3-) + H2O  (intracellular)
   Genes: gbs1648
   KEGG R00662

53. ATP:dUDP phosphotransferase, EC 2.7.4.6
   H(+) + ATP + dUDP <=> dUTP(3-) + ADP  (intracellular)
   Genes: gbs0916
   KEGG R02331

54. dATP:uridine 5'-phosphotransferase, EC 2.7.1.48
   H(+) + dADP + UMP(2-) <=> dATP + uridine  (intracellular)
   Genes: gbs0844
   KEGG R01549

55. dGTP:uridine 5'-phosphotransferase, EC 2.7.1.48
   2 H(+) + dGDP + UMP(2-) <=> uridine + dGTP(3-)  (intracellular)
   Genes: gbs0844
   KEGG R01880

56. dTTP:uridine 5'-phosphotransferase, EC 2.7.1.48
   2 H(+) + dTDP + UMP(2-) <=> uridine + dTTP(3-)  (intracellular)
   Genes: gbs0844
   KEGG R02097

57. deoxythymidine triphosphate:DNA deoxynucleotidyltransferase (DNA-directed), EC 2.7.7.7
   diphosphate(3-) + DNA <=> dTTP(3-) + DNA  (intracellular)
   Genes: gbs0002 or gbs0425 or gbs0807 or gbs0846 or gbs0929 or gbs1625 or gbs1794 or gbs1898
   KEGG R00378

58. ATP:dTDP phosphotransferase, EC 2.7.4.6
   H(+) + dTDP + ATP <=> dTTP(3-) + ADP  (intracellular)
   Genes: gbs0916
   KEGG R02093

59. Uridine 5'-monophosphate phosphohydrolase, EC 3.1.3.1, 3.1.3.2, 3.1.3.25, 3.1.3.31, 3.1.3.5, 3.1.4.16
   H2O + UMP(2-) <=> uridine + phosphate  (intracellular)
   Genes: gbs1403
   KEGG R00963

60. (S)-dihydroorotate:fumarate oxidoreductase, EC 1.3.98.1
   orotate + succinate(2-) <=> (S)-dihydroorotate + fumarate(2-)  (intracellular)
   Genes: gbs0553
   KEGG R01867

61. (S)-dihydroorotate amidohydrolase, EC 3.5.2.3
   H2O + (S)-dihydroorotate <=> H(+) + N-carbamoyl-L-aspartate(2-)  (intracellular)
   Genes: gbs1080
   KEGG R01993

62. (S)-dihydroorotate:quinone oxidoreductase, EC 1.3.5.2
   orotate + a quinol <=> a quinone + (S)-dihydroorotate  (intracellular)
   Genes: gbs0553
   KEGG R01868

63. (S)-dihydroorotate:NAD+ oxidoreductase, EC 1.3.1.14, 1.3.3.2, 1.3.99.11
   H(+) + NADH(2-) + orotate <=> (S)-dihydroorotate + NAD(+)  (intracellular)
   Genes: gbs0553
   KEGG R01869

64. ATP:CDP phosphotransferase, EC 2.7.4.3, 2.7.4.6
   H(+) + CDP + ATP <=> CTP(3-) + ADP  (intracellular)
   Genes: gbs0916
   KEGG R00570

65. ATP:CMP phosphotransferase, EC 2.7.4.14, 2.7.4.25, 2.7.4.3
   CDP + ADP <=> ATP + CMP  (intracellular)
   Genes: gbs1455
   KEGG R00512

66. 2',3'-Cyclic UMP 3'-nucleotidohydrolase, EC 3.1.4.16
   H2O + 2',3'-cyclic UMP <=> H(+) + 3'-UMP  (intracellular)
   Genes: gbs1929
   KEGG R03538

67. 2',3'-Cyclic CMP 3'-nucleotidohydrolase, EC 3.1.4.16
   H2O + 2',3'-cyclic CMP <=> H(+) + 3'-CMP  (intracellular)
   Genes: gbs1929
   KEGG R03929

Genes: gbs0453, gbs0455, gbs0836, gbs0837, gbs1572, gbs1455, gbs1077, gbs1078, gbs1432, gbs1433, gbs1079, gbs1080, gbs0553, gbs1081, gbs0198, gbs0084, gbs0105, gbs0156, gbs0157, gbs0302, gbs0916, gbs0106, gbs1434, gbs1635, gbs0844, gbs1403, gbs2026, gbs0941, gbs0284, gbs1423, gbs2041, gbs0002, gbs0425, gbs0807, gbs0846, gbs0929, gbs1625, gbs1794, gbs1898, gbs1750, gbs0108, gbs1648, gbs1626, gbs1110, gbs1251, gbs1253, gbs1385, gbs1082, gbs1929